One subsystem of iNF517 (Lactobacillus_reuteri_MM41A_GEM), a genome-scale metabolic model of Lactococcus cremoris subsp. cremoris MG1363: 4 reactions and 4 genes.
The model file names no subsystems; reactions are grouped by the subsystem or pathway that their identifiers have in BiGG, VMH, KEGG or MetaCyc, so a group may be only a fragment of its pathway.

1. Citrate synthase, EC 2.3.3.1, 2.3.3.16, 2.3.3.3
   Acetyl-CoA + H2O + Oxaloacetate → Citrate + CoA + H+  (cytosol)
   Genes: LLMG_RS03315

2. Aconitate hydratase, EC 4.2.1.3
   Citrate → Isocitrate  (cytosol)
   Genes: LLMG_RS03320 Closed in the default model.

3. Isocitrate dehydrogenase (NADP), EC 1.1.1.42
   Isocitrate + NADP+ → 2-Oxoglutarate + CO2 + NADPH  (cytosol)
   Genes: LLMG_RS03325 Closed in the default model.

4. Succinate dehydrogenase, EC 1.3.5.1
   FAD + Succinate ⇌ FADH2 + Fumarate  (cytosol)
   Genes: LLMG_RS01985

Subsystem: Citric Acid Cycle